One subsystem of Path2Models BMID000000140624, a genome-scale metabolic model of Rickettsia conorii (strain ATCC VR-613 / Malish 7): 1 reaction and 1 gene.
The model assigns no subsystems; reactions are grouped by the KEGG pathway of their KEGG reaction, so a group may be only a fragment of its pathway. Arrows are two-way because the pipeline did not curate directions.

reaction | equation | compartment | EC | gene rule | PMID
dTDP-6-deoxy-L-talose:NADP+ 4-oxidoreductase | H(+) + dTDP-4-dehydro-6-deoxy-L-mannose(2-) + NADPH <=> NADP(+) + dTDP-6-deoxy-beta-L-mannose | intracellular | 1.1.1.133, 1.1.1.134 | RC_RS02325 [RC0456] | -

Subsystem: Polyketide sugar unit biosynthesis